One subsystem of OptFlux repository model iPC815, a genome-scale metabolic model of an organism that the file does not name: 126 reactions and 114 genes.

- Nicotinamide + H2O => Nicotinate + Ammonium in the cytosol. nicotinamidase (EC 3.5.1.19), encoded by YPO2160.
- ATP + Nicotinate + 5-Phospho-alpha-D-ribose 1-diphosphate + H2O => ADP + Diphosphate + Phosphate + Nicotinate D-ribonucleotide in the cytosol. nicotinic acid mononucleotide pyrophosphorylase (EC 6.3.4.21), encoded by YPO1413.
- H+ + Nicotinamide adenine dinucleotide - reduced + d-biotin d-sulfoxide => Nicotinamide adenine dinucleotide + H2O + Biotin in the cytosol. Biotin sulfoxide reductase, encoded by YPO0794.
- H+ + d-biotin d-sulfoxide + Nicotinamide adenine dinucleotide phosphate - reduced => Nicotinamide adenine dinucleotide phosphate + H2O + Biotin in the cytosol. Biotin sulfoxide reductase (EC 1.-.-.-), encoded by YPO0794.
- ATP + Nicotinamide adenine dinucleotide => Nicotinamide adenine dinucleotide phosphate + ADP + H+ in the cytosol. NAD kinase (EC 2.7.1.23), encoded by YPO1106.
- Nicotinamide adenine dinucleotide + hydroxymethylglutathione <=> H+ + Nicotinamide adenine dinucleotide - reduced + S-Formylglutathione in the cytosol. formaldehyde dehydrogenase (EC 1.1.1, 1.1.1.284), encoded by YPO1502.
- H2O + S-Formylglutathione => H+ + (reduced) Glutathione + Formate in the cytosol. S-Formylglutathione hydralase (EC 3.1.2.12), encoded by YPO1501.
- H+ + Nicotinamide adenine dinucleotide phosphate - reduced + Oxidized glutathione <=> Nicotinamide adenine dinucleotide phosphate + 2 (reduced) Glutathione in the cytosol. glutathione oxidoreductase (EC 1.8.1.7), encoded by YPO3977.
- H+ + ATP + Cob(I)alamin <=> Inorganic triphosphate + Adenosylcobalamin in the cytosol. cob(I)alamin adenosyltransferase (EC 2.5.1.17), encoded by YPO2214.
- ATP + H+ + Cobinamide <=> Inorganic triphosphate + Adenosyl cobinamide in the cytosol. Cobinamide adenyltransferase (EC 2.5.1.17), encoded by YPO2214.
- ATP + Thiamin => ADP + H+ + Thiamin monophosphate in the cytosol. thiamine kinase (EC 2.7.1.89), encoded by YPO1614.
- ATP + Thiamin monophosphate => Thiamine diphosphate + ADP in the cytosol. thiamine-phosphate kinase (EC 2.7.4.16), encoded by YPO3180.
- Thiamine diphosphate + H+ + 2-Oxoglutarate => CO2 + Succinate semialdehyde-thiamin diphosphate anion in the cytosol. 2-oxoglutarate decarboxylase (EC 4.1.1.71), encoded by YPO2527.
- isochorismate + Succinate semialdehyde-thiamin diphosphate anion => 2-Succinyl-6-hydroxy-2;4-cyclohexadiene-1-carboxylate + Thiamine diphosphate + pyruvate in the cytosol. 2-succinyl-6-hydroxy-2;4-cyclohexadiene 1-carboxylate synthase, encoded by YPO2527.
- 2-Succinyl-6-hydroxy-2;4-cyclohexadiene-1-carboxylate => o-Succinylbenzoate + H2O in the cytosol. O-succinylbenzoate-CoA synthase (EC 4.2.1.113), encoded by YPO2524.
- ATP + o-Succinylbenzoate + Coenzyme A => AMP + Diphosphate + O-Succinylbenzoyl-CoA in the cytosol. o-succinylbenzoate-CoA ligase (EC 6.2.1.26), encoded by YPO2523.
- O-Succinylbenzoyl-CoA => 1;4-Dihydroxy-2-naphthoate + Coenzyme A in the cytosol. naphthoate synthase (EC 4.1.3.36), encoded by YPO2525.
- H+ + all-trans-Octaprenyl diphosphate + 1;4-Dihydroxy-2-naphthoate => CO2 + Diphosphate + 2-Demethylmenaquinol 8 in the cytosol. 1;4-dihydroxy-2-naphthoate octaprenyltransferase (EC 2.5.1.74), encoded by YPO0104.
- 2-Demethylmenaquinol 8 + S-Adenosyl-L-methionine => Menaquinol 8 + S-Adenosyl-L-homocysteine + H+ in the cytosol. S-adenosylmethione:2-demthylmenaquinole methyltransferase (menaquinone 8) (EC 2.1.1.163), encoded by YPO3781.
- H+ + glyceraldehyde 3-phosphate + pyruvate => CO2 + 1-deoxy-D-xylulose 5-phosphate in the cytosol. 1-deoxy-D-xylulose 5-phosphate synthase (EC 2.2.1.7), encoded by YPO3177.
- H+ + Nicotinamide adenine dinucleotide phosphate - reduced + 1-deoxy-D-xylulose 5-phosphate => Nicotinamide adenine dinucleotide phosphate + 2-C-methyl-D-erythritol 4-phosphate in the cytosol. 1-deoxy-D-xylulose reductoisomerase (EC 1.1.1.267), encoded by YPO1048.
- H+ + 2-C-methyl-D-erythritol 4-phosphate + CTP => 4-(cytidine 5-diphospho)-2-C-methyl-D-erythritol + Diphosphate in the cytosol. 2-C-methyl-D-erythritol 4-phosphate cytidylyltransferase (EC 2.7.7.60), encoded by YPO3361.
- ATP + 4-(cytidine 5-diphospho)-2-C-methyl-D-erythritol => 2-phospho-4-(cytidine 5-diphospho)-2-C-methyl-D-erythritol + ADP + H+ in the cytosol. 4-(cytidine 5-diphospho)-2-C-methyl-D-erythritol kinase (EC 2.7.1.148), encoded by YPO2014.
- 2-phospho-4-(cytidine 5-diphospho)-2-C-methyl-D-erythritol => CMP + 2-C-methyl-D-erythritol 2;4-cyclodiphosphate in the cytosol. 2-C-methyl-D-erythritol 2;4-cyclodiphosphate synthase (EC 4.6.1.12), encoded by YPO3360.
- Nicotinamide adenine dinucleotide - reduced + 2-C-methyl-D-erythritol 2;4-cyclodiphosphate => Nicotinamide adenine dinucleotide + H2O + 1-hydroxy-2-methyl-2-(E)-butenyl 4-diphosphate in the cytosol. 2C-methyl-D-erythritol 2;4 cyclodiphosphate dehydratase, encoded by YPO2879.
- H+ + Nicotinamide adenine dinucleotide - reduced + 1-hydroxy-2-methyl-2-(E)-butenyl 4-diphosphate => Nicotinamide adenine dinucleotide + Dimethylallyl diphosphate + H2O in the cytosol. 1-hydroxy-2-methyl-2-(E)-butenyl 4-diphosphate reductase (dmpp) (EC 1.17.1.2), encoded by YPO0477.
- Isopentenyl diphosphate + Dimethylallyl diphosphate => Diphosphate + Geranyl diphosphate in the cytosol. dimethylallyltranstransferase (EC 2.5.1.1), encoded by YPO3176.
- Isopentenyl diphosphate + Geranyl diphosphate => Diphosphate + Farnesyl diphosphate in the cytosol. geranyltranstransferase (EC 2.5.1.10), encoded by YPO3176.
- Farnesyl diphosphate + H2O + Protoheme => Diphosphate + Heme O in the cytosol. Heme O synthase (EC 2.5.1.-), encoded by YPO3168.
- 5 Isopentenyl diphosphate + Farnesyl diphosphate => 5 Diphosphate + all-trans-Octaprenyl diphosphate in the cytosol. Octaprenyl pyrophosphate synthase (EC 2.5.1.90), encoded by YPO3513.
- 4-Hydroxybenzoate + all-trans-Octaprenyl diphosphate => 3-Octaprenyl-4-hydroxybenzoate + Diphosphate in the cytosol. Hydroxybenzoate octaprenyltransferase (EC 2.5.1.39), encoded by YPO0311.
- 3-Octaprenyl-4-hydroxybenzoate + H+ => CO2 + 2-Octaprenylphenol in the cytosol. Octaprenyl-hydroxybenzoate decarboxylase (EC 4.1.1.98), encoded by YPO3769 or YPO2773.
- 0.5 O2 + 2-Octaprenylphenol => 2-Octaprenyl-6-hydroxyphenol in the cytosol. 2-Octaprenylphenol hydroxylase, encoded by YPO3779.
- 2-Octaprenyl-6-hydroxyphenol + S-Adenosyl-L-methionine => H+ + S-Adenosyl-L-homocysteine + 2-Octaprenyl-6-methoxyphenol in the cytosol. 2-octaprenyl-6-hydroxyphenol methylase (EC 2.1.1.222), encoded by YPO1215.
- 0.5 O2 + 2-Octaprenyl-6-methoxyphenol => 2-Octaprenyl-6-methoxy-1;4-benzoquinol in the cytosol. 2-octaprenyl-6-methoxyphenol hydroxylase, encoded by YPO0909.
- 2-Octaprenyl-6-methoxy-1;4-benzoquinol + S-Adenosyl-L-methionine => H+ + S-Adenosyl-L-homocysteine + 2-Octaprenyl-3-methyl-6-methoxy- 1;4-benzoquinol in the cytosol. 2-Octaprenyl-6-methoxy-benzoquinol methylase (EC 2.1.1.201), encoded by YPO3781.
- 0.5 O2 + 2-Octaprenyl-3-methyl-6-methoxy- 1;4-benzoquinol => 2-Octaprenyl-3-methyl-5-hydroxy-6-methoxy-1;4-benzoquinol in the cytosol. 2-Octaprenyl-3-methyl-6-methoxy-1;4-benzoquinol hydroxylase, encoded by YPO2621.
- 2-Octaprenyl-3-methyl-5-hydroxy-6-methoxy-1;4-benzoquinol + S-Adenosyl-L-methionine => H+ + S-Adenosyl-L-homocysteine + Ubiquinol-8 in the cytosol. 3-Dimethylubiquinonol 3-methyltransferase (EC 2.1.1.64), encoded by YPO1215.
- 8 Isopentenyl diphosphate + Farnesyl diphosphate => Undecaprenyl diphosphate + 8 Diphosphate in the cytosol. Undecaprenyl diphosphate synthase (EC 2.5.1, 2.5.1.31, 2.5.1.), encoded by YPO1049.
- H+ + Nicotinamide adenine dinucleotide - reduced + 1-hydroxy-2-methyl-2-(E)-butenyl 4-diphosphate => Isopentenyl diphosphate + Nicotinamide adenine dinucleotide + H2O in the cytosol. 1-hydroxy-2-methyl-2-(E)-butenyl 4-diphosphate reductase (ipdp) (EC 1.17.1.2), encoded by YPO0477.
- O-Phospho-4-hydroxy-L-threonine + Nicotinamide adenine dinucleotide + 1-deoxy-D-xylulose 5-phosphate => CO2 + H+ + Nicotinamide adenine dinucleotide - reduced + Phosphate + 2 H2O + Pyridoxine 5-phosphate in the cytosol. Pyridoxine 5-phosphate synthase, encoded by YPO0493 and YPO2930.
- O2 + Pyridoxine 5-phosphate => Hydrogen peroxide + Pyridoxal 5-phosphate in the cytosol. pyridoxine 5-phosphate oxidase (EC 1.4.3.5), encoded by YPO2370.
- Pyridoxal 5-phosphate + L-Alanine => Pyridoxamine 5-phosphate + pyruvate in the cytosol. alanine transaminase, encoded by YPO2907 or YPO1357.
- Pyridoxamine 5-phosphate + O2 + H2O => Hydrogen peroxide + Pyridoxal 5-phosphate + Ammonium in the cytosol. pyridoxamine 5-phosphate oxidase (EC 1.4.3.5), encoded by YPO2370.
- Pyridoxal 5-phosphate + D-Alanine => Pyridoxamine 5-phosphate + pyruvate in the cytosol. D-alanine transaminase, encoded by YPO1357 or YPO2907.
- ATP + L-Cysteine + L-Tyrosine + 1-deoxy-D-xylulose 5-phosphate => CO2 + AMP + H+ + Diphosphate + 4-Hydroxy-benzyl alcohol + L-Alanine + 4-Methyl-5-(2-phosphoethyl)-thiazole + H2O in the cytosol. thiazole phosphate synthesis, encoded by ((YPO3172 and YPO3741) and (YPO3743 and YPO3742)) and YPO3173.
- H+ + 4-Methyl-5-(2-phosphoethyl)-thiazole + 2-Methyl-4-amino-5-hydroxymethylpyrimidine diphosphate => Diphosphate + Thiamin monophosphate in the cytosol. thiamine-phosphate diphosphorylase (EC 2.5.1.3), encoded by YPO3740.
- H+ + L-Alanine + Pimeloyl-CoA <=> CO2 + Coenzyme A + 8-Amino-7-oxononanoate in the cytosol. 8-amino-7-oxononanoate synthase (EC 2.3.1.47), encoded by YPO1152.
- 8-Amino-7-oxononanoate + S-Adenosyl-L-methionine <=> S-Adenosyl-4-methylthio-2-oxobutanoate + 7;8-Diaminononanoate in the cytosol. adenosylmethionine-8-amino-7-oxononanoate transaminase (EC 2.6.1.62), encoded by YPO1150.
- ATP + GTP => Guanosine 3-diphosphate 5-triphosphate + H+ + AMP in the cytosol. GTP diphosphokinase (EC 2.7.6.5), encoded by YPO3380.
- Guanosine 3-diphosphate 5-triphosphate + H2O => H+ + Phosphate + Guanosine 3;5-bis(diphosphate) in the cytosol. guanosine-5-triphosphate;3-diphosphate diphosphatase (EC 3.6.1.11, 3.6.1.40), encoded by YPO2837.
- Guanosine 3;5-bis(diphosphate) + H2O => Diphosphate + GDP in the cytosol. guanosine-3;5-bis(diphosphate) 3-diphosphatase (EC 3.1.7.2), encoded by YPO0038.
- chorismate => 4-Hydroxybenzoate + pyruvate in the cytosol. Chorismate pyruvate lyase (EC 4.1.3.40), encoded by YPO0310.
- Nicotinamide adenine dinucleotide + H2O => NMN + AMP + 2 H+ in the cytosol. NAD diphosphatase (EC 3.6.1.22, 3.6.1.9), encoded by YPO3736.
- NMN + ATP + H+ => Nicotinamide adenine dinucleotide + Diphosphate in the cytosol. nicotinamide-nucleotide adenylyltransferase (EC 2.7.7.1, 2.7.7.18), encoded by YPO2607 or YPO0444.
- L-Glutamine + chorismate => L-Glutamate + 4-amino-4-deoxychorismate in the cytosol. 4-amino-4-deoxychorismate synthase (EC 2.6.1.85), encoded by YPO0169 and YPO1773.
- 4-amino-4-deoxychorismate => H+ + 4-Aminobenzoate + pyruvate in the cytosol. 4-aminobenzoate synthase (EC 4.1.3.38), encoded by YPO1603.
- 6-hydroxymethyl-dihydropterin pyrophosphate + 4-Aminobenzoate => Diphosphate + Dihydropteroate in the cytosol. dihydropteroate synthase (EC 2.5.1.15), encoded by YPO3501.
- ATP + L-Glutamate + Dihydropteroate => ADP + H+ + 7;8-Dihydrofolate + Phosphate in the cytosol. dihydrofolate synthase (EC 6.3.2.12, 6.3.2.17), encoded by YPO2769.
- H+ + 7;8-Dihydrofolate + Nicotinamide adenine dinucleotide phosphate - reduced <=> Nicotinamide adenine dinucleotide phosphate + 5;6;7;8-Tetrahydrofolate in the cytosol. dihydrofolate reductase (EC 1.5.1.3), encoded by YPO0486.
- ATP + tRNA (Glu) + L-Glutamate => AMP + Diphosphate + L-Glutamyl-tRNA(Glu) in the cytosol. Glutamyl-tRNA synthetase (EC 6.1.1, 6.1.1.17, 6.1.1.24), encoded by YPO2984.
- H+ + L-Glutamyl-tRNA(Glu) + Nicotinamide adenine dinucleotide phosphate - reduced => Nicotinamide adenine dinucleotide phosphate + tRNA (Glu) + L-Glutamate 1-semialdehyde in the cytosol. glutamyl-tRNA reductase (EC 1.2.1.70), encoded by YPO2016.
- L-Glutamate 1-semialdehyde <=> 5-Amino-4-oxopentanoate in the cytosol. glutamate-1-semialdehyde aminotransferase (EC 5.4.3.8), encoded by YPO3389.
- 2 5-Amino-4-oxopentanoate => Porphobilinogen + H+ + 2 H2O in the cytosol. porphobilinogen synthase (EC 4.2.1.24), encoded by YPO3771.
- 4 Porphobilinogen + H2O => Hydroxymethylbilane + 4 Ammonium in the cytosol. hydroxymethylbilane synthase (EC 2.5.1.61, 4.3.1.8), encoded by YPO3849.
- Hydroxymethylbilane => Uroporphyrinogen III + H2O in the cytosol. uroporphyrinogen-III synthase (EC 4.2.1.75), encoded by YPO3850.
- Uroporphyrinogen III + 2 S-Adenosyl-L-methionine => 2 S-Adenosyl-L-homocysteine + H+ + dihydrosirohydrochlorin in the cytosol. uroporphyrinogen methyltransferase (EC 2.1.1.107), encoded by YPO3851 or YPO0158.
- Nicotinamide adenine dinucleotide + dihydrosirohydrochlorin => H+ + Nicotinamide adenine dinucleotide - reduced + sirohydrochlorin in the cytosol. sirohydrochlorin dehydrogenase (NAD) (EC 1.3.1.76), encoded by YPO0158.
- Fe2+ + sirohydrochlorin => 3 H+ + Siroheme in the cytosol. sirohydrochlorin ferrochetalase (EC 4.99.1.4), encoded by YPO0158.
- 4 H+ + Uroporphyrinogen III => 4 CO2 + Coproporphyrinogen III in the cytosol. uroporphyrinogen decarboxylase (uroporphyrinogen III) (EC 4.1.1.37), encoded by YPO3734.
- Coproporphyrinogen III + 2 H+ + O2 => 2 CO2 + Protoporphyrinogen IX + 2 H2O in the cytosol. coproporphyrinogen oxidase (O2 required) (EC 1.3.3.3), encoded by YPO3032.
- Protoporphyrinogen IX + 3 Fumarate => Protoporphyrin + 3 Succinate in the cytosol. protoporphyrinogen oxidase (anaerobic) (EC 1.3.3.4), encoded by YPO3761.
- Protoporphyrin + Fe2+ => 2 H+ + Protoheme in the cytosol. Ferrochelatase (EC 4.99.1.1), encoded by YPO3117.
- Protoporphyrinogen IX + 1.5 O2 => Protoporphyrin + 3 H2O in the cytosol. protoporphyrinogen oxidase (aerobic) (EC 1.3.3.4), encoded by YPO3761.
- Coproporphyrinogen III + 2 S-Adenosyl-L-methionine => 2 L-Methionine + 2 CO2 + Protoporphyrinogen IX + 2 5-Deoxyadenosine in the cytosol. Oxygen Independent coproporphyrinogen-III oxidase (EC 1.3.98.3, 1.3.99.22), encoded by YPO0946.
- 5-Deoxyadenosine + H2O => 5-deoxyribose + Adenine in the cytosol. 5-deoxyadenosine nuclosidase, encoded by YPO3384.
- ATP + L-Cysteine + L-Glutamate => ADP + H+ + Phosphate + gamma-L-Glutamyl-L-cysteine in the cytosol. gamma-glutamylcysteine synthetase (EC 6.3.2.2), encoded by YPO3301.
- Glycine + ATP + gamma-L-Glutamyl-L-cysteine => ADP + H+ + (reduced) Glutathione + Phosphate in the cytosol. glutathione synthetase (EC 6.3.2.3), encoded by YPO0935.
- 2-Oxo-3-hydroxy-4-phosphobutanoate + L-Glutamate <=> O-Phospho-4-hydroxy-L-threonine + 2-Oxoglutarate in the cytosol. O-Phospho-4-hydroxy-L-threonine:2-oxoglutarate aminotransferase (EC 2.6.1.52), encoded by YPO1389.
- O-Phospho-4-hydroxy-L-threonine + H2O => 4-Hydroxy-L-threonine + Phosphate in the cytosol. 4-Hydroxy-L-threonine synthase (EC 4.2.3, 4.2.3.1), encoded by YPO0461.
- GTP + H2O => H+ + 2-Amino-4-hydroxy-6-(erythro-1;2;3-trihydroxypropyl)dihydropteridine triphosphate + Formate in the cytosol. GTP cyclohydrolase I (EC 3.5.4.16), encoded by YPO1505.
- 2-Amino-4-hydroxy-6-(erythro-1;2;3-trihydroxypropyl)dihydropteridine triphosphate + H2O => H+ + Diphosphate + Dihydroneopterin monophosphate in the cytosol. Dihydroneopterin triphosphate pyrophosphatase (EC 3.6.1.67), encoded by YPO2054 or YPO0565.
- Flavin adenine dinucleotide reduced + 2 Fe3+ => 2 H+ + Flavin adenine dinucleotide oxidized + 2 Fe2+ in the cytosol. Fe(III) reduction, encoded by YPO3768.
- Dethiobiotin + Sulfur + S-Adenosyl-L-methionine => L-Methionine + 5-Deoxyadenosine + H+ + Biotin in the cytosol. Biotin synthase (EC 2.8.1.6), encoded by YPO1151.
- D-ribulose 5-phosphate => H+ + Formate + 3;4-dihydroxy-2-butanone 4-phosphate in the cytosol. 3;4-Dihydroxy-2-butanone-4-phosphate synthase (EC 4.1.99.12), encoded by YPO0658.
- 3;4-dihydroxy-2-butanone 4-phosphate + 4-(1-D-Ribitylamino)-5-aminouracil => Phosphate + 6;7-Dimethyl-8-(1-D-ribityl)lumazine + 2 H2O in the cytosol. riboflavin synthase (EC 2.5.1.78, 2.5.1.9), encoded by YPO2391.
- 2 6;7-Dimethyl-8-(1-D-ribityl)lumazine => Riboflavin + 4-(1-D-Ribitylamino)-5-aminouracil in the cytosol. riboflavin synthase (EC 2.5.1.9), encoded by YPO3182.
- ATP + Riboflavin => ADP + H+ + Flavin mononucleotide in the cytosol. riboflavin kinase (EC 2.7.1.26), encoded by YPO0474.
- H+ + Nicotinamide adenine dinucleotide phosphate - reduced + Flavin mononucleotide => Nicotinamide adenine dinucleotide phosphate + Reduced FMN in the cytosol. FMN reductase (EC 1.5.1.-, 1.5.1.38, 1.5.1.39), encoded by (YPO3623 or (YPO3371 and YPO3372)) or YPO3768.
- ATP + H+ + Flavin mononucleotide => Diphosphate + Flavin adenine dinucleotide oxidized in the cytosol. FMN adenylyltransferase (EC 2.7.7.2), encoded by YPO0474.
- H+ + Nicotinamide adenine dinucleotide - reduced + Flavin mononucleotide => Nicotinamide adenine dinucleotide + Reduced FMN in the cytosol. FMN reductase (EC 1.5.1.-, 1.5.1.36, 1.5.1.39), encoded by YPO3623 or YPO3768.
- H+ + Riboflavin + Nicotinamide adenine dinucleotide phosphate - reduced => Nicotinamide adenine dinucleotide phosphate + Reduced riboflavin in the cytosol. flavin reductase (EC 1.5.1.30, 1.5.1.41), encoded by (YPO3371 and YPO3372) or YPO3768.
- H+ + Nicotinamide adenine dinucleotide - reduced + Riboflavin => Nicotinamide adenine dinucleotide + Reduced riboflavin in the cytosol. flavin reductase (NAD) (EC 1.5.1.36, 1.5.1.41), encoded by YPO3768.
- GTP + 3 H2O => 2 H+ + 2;5-Diamino-6-(ribosylamino)-4-(3H)-pyrimidinone 5-phosphate + Diphosphate + Formate in the cytosol. GTP cyclohydrolase II (25drapp) (EC 3.5.4.25), encoded by YPO2222.
- 2;5-Diamino-6-(ribosylamino)-4-(3H)-pyrimidinone 5-phosphate + H+ + H2O => 5-Amino-6-(5-phosphoribosylamino)uracil + Ammonium in the cytosol. diaminohydroxyphosphoribosylaminopryrimidine deaminase (25drapp) (EC 3.5.4.26), encoded by YPO3183.
- 5-Amino-6-(5-phosphoribosylamino)uracil + H+ + Nicotinamide adenine dinucleotide phosphate - reduced => Nicotinamide adenine dinucleotide phosphate + 5-Amino-6-(5-phosphoribitylamino)uracil in the cytosol. 5-amino-6-(5-phosphoribosylamino)uracil reductase (EC 1.1.1.193), encoded by YPO3183.
- ATP + Pyridoxine => ADP + H+ + Pyridoxine 5-phosphate in the cytosol. pyridoxine kinase (EC 2.7.1.35), encoded by YPO2368.
- apoprotein + Coenzyme A => H+ + Adenosine 3;5-bisphosphate + acyl carrier protein in the cytosol. acyl-carrier protein synthase (EC 2.7.8.7), encoded by YPO2929.
- Nicotinamide adenine dinucleotide + 5-amino-1-(5-phospho-D-ribosyl)imidazole + H2O => 3 H+ + Nicotinamide adenine dinucleotide - reduced + 4-Amino-2-methyl-5-phosphomethylpyrimidine + 2 Formate in the cytosol. 4-amino-2-methyl-5-phosphomethylpyrimidine synthetase, encoded by YPO3739.
- ATP + 4-Amino-2-methyl-5-phosphomethylpyrimidine => ADP + 2-Methyl-4-amino-5-hydroxymethylpyrimidine diphosphate in the cytosol. phosphomethylpyrimidine kinase (EC 2.7.4.7), encoded by YPO2859.
- H+ + L-Aspartate => CO2 + beta-Alanine in the cytosol. aspartate 1-decarboxylase (EC 4.1.1.11, 4.1.1.15), encoded by YPO3403.
- ATP + beta-Alanine + (R)-Pantoate => AMP + H+ + Diphosphate + (R)-Pantothenate in the cytosol. pantothenate synthase (EC 6.3.2.1), encoded by YPO3402.
- ATP + (R)-Pantothenate => ADP + H+ + D-4-Phosphopantothenate in the cytosol. pantothenate kinase (EC 2.7.1.33), encoded by YPO3758.
- D-4-Phosphopantothenate + L-Cysteine + CTP => N-((R)-4-Phosphopantothenoyl)-L-cysteine + CMP + H+ + Diphosphate in the cytosol. phosphopantothenate-cysteine ligase (EC 6.3.2.5), encoded by YPO0048.
- N-((R)-4-Phosphopantothenoyl)-L-cysteine + H+ => CO2 + Pantetheine 4-phosphate in the cytosol. phosphopantothenoylcysteine decarboxylase (EC 4.1.1.36), encoded by YPO0048.
- Pantetheine 4-phosphate + H+ + ATP => Diphosphate + Dephospho-CoA in the cytosol. pantetheine-phosphate adenylyltransferase (EC 2.7.7.3), encoded by YPO0053.
- ATP + Dephospho-CoA => ADP + H+ + Coenzyme A in the cytosol. dephospho-CoA kinase (EC 2.7.1.24), encoded by YPO3430.
- ATP + Pyridoxal => ADP + H+ + Pyridoxal 5-phosphate in the cytosol. pyridoxal kinase (EC 2.7.1.35), encoded by YPO2368.
- ATP + GDP => H+ + AMP + Guanosine 3;5-bis(diphosphate) in the cytosol. GDP diphosphokinase (EC 2.7.6.5), encoded by YPO3380 or YPO0038.
- Fumarate + L-Aspartate => H+ + Iminoaspartate + Succinate in the cytosol. L-aspartate oxidase (EC 1.5.99), encoded by YPO2710.
- Dihydroxyacetone phosphate + Iminoaspartate => Phosphate + Quinolinate + 2 H2O in the cytosol. quinolinate synthase (EC 2.5.1.72), encoded by YPO1127.
- 2 H+ + Quinolinate + 5-Phospho-alpha-D-ribose 1-diphosphate => CO2 + Diphosphate + Nicotinate D-ribonucleotide in the cytosol. nicotinate-nucleotide diphosphorylase (carboxylating) (EC 2.4.2.19), encoded by YPO3424.
- Menaquinone 8 + L-Aspartate => Menaquinol 8 + H+ + Iminoaspartate in the cytosol. L-aspartate oxidase, encoded by YPO2710.
- Ubiquinone-8 + L-Aspartate => H+ + Ubiquinol-8 + Iminoaspartate in the cytosol. L-aspartate oxidase, encoded by YPO2710.
- O2 + L-Aspartate => Hydrogen peroxide + H+ + Iminoaspartate in the cytosol. L-aspartate oxidase (EC 1.4.3.16), encoded by YPO2710.
- ATP + Pyridoxamine => ADP + H+ + Pyridoxamine 5-phosphate in the cytosol. pyridoxamine kinase (EC 2.7.1.35), encoded by YPO2368.
- Nicotinamide adenine dinucleotide + D-Erythrose 4-phosphate + H2O <=> 4-Phospho-D-erythronate + 2 H+ + Nicotinamide adenine dinucleotide - reduced in the cytosol. Erythrose 4-phosphate dehydrogenase (EC 1.2.1.72), encoded by YPO0922.
- Nicotinamide adenine dinucleotide + 4-Phospho-D-erythronate <=> H+ + 2-Oxo-3-hydroxy-4-phosphobutanoate + Nicotinamide adenine dinucleotide - reduced in the cytosol. Erythronate 4-phosphate (4per) dehydrogenase (EC 1.1.1.290), encoded by YPO2763.
- ATP + 4-Amino-5-hydroxymethyl-2-methylpyrimidine => ADP + H+ + 4-Amino-2-methyl-5-phosphomethylpyrimidine in the cytosol. hydroxymethylpyrimidine kinase (ATP) (EC 2.7.1.49), encoded by YPO2859 or YPO2368.
- 5;10-Methylenetetrahydrofolate + H2O + 3-Methyl-2-oxobutanoate => 2-Dehydropantoate + 5;6;7;8-Tetrahydrofolate in the cytosol. 3-methyl-2-oxobutanoate hydroxymethyltransferase (EC 2.1.2.11), encoded by YPO3401.
- 2-Dehydropantoate + H+ + Nicotinamide adenine dinucleotide phosphate - reduced => Nicotinamide adenine dinucleotide phosphate + (R)-Pantoate in the cytosol. 2-dehydropantoate 2-reductase (EC 1.1.1.169), encoded by YPO3171 or YPO3888.
- 1-deoxy-D-xylulose + ATP => ADP + H+ + 1-deoxy-D-xylulose 5-phosphate in the cytosol. 1-Deoxy-D-xylulose kinase (EC 2.7.1), encoded by YPO4039.
- Dihydroneopterin => Glycolaldehyde + 6-hydroxymethyl dihydropterin in the cytosol. dihydroneopterin aldolase, encoded by YPO0648.
- ATP + 6-hydroxymethyl dihydropterin => H+ + AMP + 6-hydroxymethyl-dihydropterin pyrophosphate in the cytosol. 6-hydroxymethyl-dihydropterin pyrophosphokinase (EC 2.7.6.3), encoded by YPO3400.
- chorismate <=> isochorismate in the cytosol. isochorismate synthase (EC 5.4.4.2), encoded by YPO2528.
- H+ + Nicotinamide adenine dinucleotide - reduced + Flavin adenine dinucleotide oxidized => Nicotinamide adenine dinucleotide + Flavin adenine dinucleotide reduced in the cytosol. FAD reductase (EC 1.5.1.36, 1.5.1.37, 1.5.1.45), encoded by YPO3768.

Genes: YPO3402, YPO1048, YPO2014, YPO2527, YPO3183, YPO0053, YPO0158, YPO2054, YPO0565, YPO2984, YPO2016, YPO2879, YPO2837, YPO2621, YPO2160, YPO0794, YPO3779, YPO2523, YPO2524, YPO3180, YPO0935, YPO3032, YPO3177, YPO0946, YPO3361, YPO3117, YPO0048, YPO3623, YPO3371, YPO3372, YPO3768, YPO1106, YPO3850, YPO3851, YPO2370, YPO0477, YPO0909, YPO3734, YPO1502, YPO2214, YPO3430, YPO2769, YPO0486, YPO3761, YPO3168, YPO2907, YPO1357, YPO3360, YPO1127, YPO3301, YPO1614, YPO0474, YPO3501, YPO3171, YPO3888, YPO3424, YPO3380, YPO0310, YPO1413, YPO0038, YPO1152, YPO3736, YPO0169, YPO1773, YPO1603, YPO1505, YPO1501, YPO3758, YPO3176, YPO1151, YPO1215, YPO1389, YPO2391, YPO3182, YPO0658, YPO3513, YPO3400, YPO2222, YPO3769, YPO2773, YPO3389, YPO2368, YPO3740, YPO2929, YPO3739, YPO3403, YPO2710, YPO2859, YPO1150, YPO0104, YPO2763, YPO0922, YPO3771, YPO2607, YPO0444, YPO0493, YPO2930, YPO3172, YPO3741, YPO3743, YPO3742, YPO3173, YPO3977, YPO1049, YPO3401, YPO3849, YPO2525, YPO0461, YPO4039, YPO3781, YPO0311, YPO0648, YPO2528, YPO3384

Subsystem: Cofactor and Prosthetic Group Biosynthesis